Pyruvate metabolism in Staphylococcus aureus A9754
Subsystem of AGORA2 Staphylococcus aureus A9754, a genome-scale metabolic model of Staphylococcus aureus A9754, version 2.01. It holds 22 reactions and 27 genes.

1. aldehyde dehydrogenase (aminoacetaldehyde, nad[c]) (AACGLYDH), EC 1.2.1.3
   Aminoacetaldehyde + H2O + NAD+ <=> Glycine + 2 H+ + NADH  (cytosol)
   Genes: SKAG_RS15240 or SKAG_RS12260

2. acetoin dehydrogenase (ACTD), EC 1.1.1.5
   (R)-Acetoin + NAD+ => Diacetyl + H+ + NADH  (cytosol)
   Genes: SKAG_RS10265

3. 2-Oxogluterate synthase (AKGS), EC 1.2.4.2, 1.8.1.4, 2.3.1.61
   CO2 + NADH + Succinyl-CoA => 2-Oxoglutarate + CoA + NAD+  (cytosol)
   Genes: SKAG_RS18515 or SKAG_RS18510

4. alcohol dehydrogenase (glycerol) (ALCD19), EC 1.1.1.1
   D-Glyceraldehyde + H+ + NADH <=> Glycerol + NAD+  (cytosol)
   Genes: SKAG_RS10380 or SKAG_RS17755 or SKAG_RS11235

5. Dihydroxyacetone phosphotransferase (DHAPT), EC 2.7.1.121
   glycerone + Phosphoenolpyruvate => Dihydroxyacetone phosphate + Pyruvate  (cytosol)
   Genes: SKAG_RS11535 or SKAG_RS11535 or SKAG_RS11530 or SKAG_RS11525

6. D-Lactate Dehydrogenase (LDH_D), EC 1.1.1.28
   D-lactate + NAD+ <=> H+ + NADH + Pyruvate  (cytosol)
   Genes: SKAG_RS13180 or SKAG_RS12990

7. pyruvate formate lyase (PFL), EC 2.3.1.54
   CoA + Pyruvate => Acetyl-CoA + Formate  (cytosol)
   Genes: SKAG_RS10730 or SKAG_RS10735

8. acetaldehyde dehydrogenase (acetylating) (ACALD), EC 1.2.1.10
   Acetaldehyde + CoA + NAD+ <=> Acetyl-CoA + H+ + NADH  (cytosol)
   Genes: SKAG_RS10380

9. Acetyl-CoA:carbon-dioxide ligase (ADP-forming) (ACCOACL), EC 6.4.1.2
   Acetyl-CoA + Carboxybiotin-carboxyl-carrier protein => Holocarboxylase (biotin covalent bound to Lys residue of apoC) + Malonyl-CoA  (cytosol)
   Genes: SKAG_RS14125 and SKAG_RS14120

10. phosphotransacetylase (PTAr), EC 2.3.1.8
   Acetyl-CoA + phosphate <=> Acetyl phosphate + CoA  (cytosol)
   Genes: SKAG_RS11105

11. acetate kinase (ACKr), EC 2.7.2.1
   Acetate + ATP <=> Acetyl phosphate + ADP  (cytosol)
   Genes: SKAG_RS14180

12. acylphosphatase (2) (ACYP_2), EC 3.6.1.7
   Acetyl phosphate + H2O => Acetate + H+ + phosphate  (cytosol)
   Genes: SKAG_RS18315

13. pyruvate oxidase (POX), EC 1.2.2.2
   H2O + Pyruvate + Ubiquinone-8 => Acetate + CO2 + Ubiquinol-8  (cytosol)
   Genes: SKAG_RS13070 or SKAG_RS13070

14. pyruvate decarboxylase (PYRDC), EC 4.1.1.1
   H+ + Pyruvate => Acetaldehyde + CO2  (cytosol)
   Genes: SKAG_RS10575

15. Hydroxyacylglutathione Hydrolase (GLYOX), EC 3.1.2.6
   H2O + (R)-S-lactoylglutathionate(1-) => Reduced glutathione + H+ + D-lactate  (cytosol)
   Genes: SKAG_RS07880

16. D-Lactate dehydrogenase irreversible (D_LACD), EC 1.1.2.4, 1.1.2.5
   2 Ferricytochrome c + D-lactate => 2 Ferrocytochrome C + 2 H+ + Pyruvate  (cytosol)
   Genes: SKAG_RS12990 or SKAG_RS13180

17. D-lactate dehydrogenase (LDH_D2), EC 1.1.2.4
   D-lactate + Ubiquinone-8 => Pyruvate + Ubiquinol-8  (cytosol)
   Genes: SKAG_RS12990 or SKAG_RS13180

18. Lactaldehyde Dehydrogenase (LCADi), EC 1.2.1.22
   H2O + (S)-lactaldehyde + NAD+ => 2 H+ + L-lactate + NADH  (cytosol)
   Genes: SKAG_RS10475

19. L-Lactate dehydrogenase, irreversible (L_LACD)
   2 Ferricytochrome c + L-lactate => 2 Ferrocytochrome C + 2 H+ + Pyruvate  (cytosol)
   Genes: SKAG_RS13385 or SKAG_RS10805

20. L-Lactate dehydrogenase (ubiquinone) (L_LACD2), EC 1.1.2.3
   L-lactate + Ubiquinone-8 => Pyruvate + Ubiquinol-8  (cytosol)
   Genes: SKAG_RS13385 or SKAG_RS10805

21. L-Lactate dehydrogenase (menaquinone) (L_LACD3), EC 1.1.2.3
   L-lactate + Menaquinone 8 => Menaquinol 8 + Pyruvate  (cytosol)
   Genes: SKAG_RS10805 or SKAG_RS13385

22. Malic Enzyme (NADP) (ME2), EC 1.1.1.40
   L-malate + NADP+ => CO2 + NADPH + Pyruvate  (cytosol)
   Genes: SKAG_RS14130